A KEGG organism pathway
Organism: Helicobacter pylori v225d (Prokaryotes > Bacteria > Campylobacterota > Helicobacter)
Genes are placed on KEGG's reference pathway by orthology. The organism may not use every step.
Only part of this genome's gene assignments is listed here. (part 1 of 2)

[Reaction sequence 1 (genes listed for only part of it)]
1. L-Glutamate <=> L-Glutamyl-tRNA(Glu). tRNA(Glu) + L-Glutamate + ATP <=> L-Glutamyl-tRNA(Glu) + Diphosphate + AMP (R05578, EC 6.1.1.17). Catalysed by glutamyl-tRNA synthetase: gltX (HPV225_0475).
2. L-Glutamyl-tRNA(Glu) <=> (S)-4-Amino-5-oxopentanoate. L-Glutamyl-tRNA(Glu) + NADPH + H+ <=> (S)-4-Amino-5-oxopentanoate + tRNA(Glu) + NADP+ (R04109, EC 1.2.1.70). Catalysed by glutamyl-tRNA reductase: hemA (HPV225_0257).
3. (S)-4-Amino-5-oxopentanoate <=> 5-Aminolevulinate. 5-Aminolevulinate <=> (S)-4-Amino-5-oxopentanoate (R02272, EC 5.4.3.8). Catalysed by glutamate-1-semialdehyde 2,1-aminomutase: hemL (HPV225_0324).
4. 5-Aminolevulinate <=> Porphobilinogen. 2 5-Aminolevulinate <=> Porphobilinogen + 2 H2O (R00036, EC 4.2.1.24). Catalysed by porphobilinogen synthase: HPV225_0179.
5. Porphobilinogen <=> Hydroxymethylbilane. 4 Porphobilinogen + H2O <=> Hydroxymethylbilane + 4 Ammonia (R00084, EC 2.5.1.61). Catalysed by hydroxymethylbilane synthase: hemC (HPV225_0255).
6. Hydroxymethylbilane <=> Uroporphyrinogen III. Hydroxymethylbilane <=> Uroporphyrinogen III + H2O (R03165, EC 4.2.1.75). Catalysed by uroporphyrinogen-III synthase: HPV225_1257.
7. Uroporphyrinogen III <=> Coproporphyrinogen III. Uroporphyrinogen III <=> Coproporphyrinogen III + 4 CO2 (R03197, EC 4.1.1.37). Catalysed by uroporphyrinogen decarboxylase: hemE (HPV225_0613).
8. Coproporphyrinogen III <=> Protoporphyrinogen IX. Coproporphyrinogen III + 2 S-Adenosyl-L-methionine <=> Protoporphyrinogen IX + 2 CO2 + 2 L-Methionine + 2 5'-Deoxyadenosine (R06895, EC 1.3.98.3). Catalysed by oxygen-independent coproporphyrinogen III oxidase: hemN (HPV225_0673).
9. Protoporphyrinogen IX => Protoporphyrin. Reaction R03222 or R09489 or R12605.
10. Protoporphyrin <=> Heme. Protoporphyrin + Fe2+ <=> Heme + 2 H+ (R00310, EC 4.98.1.1). Catalysed by protoporphyrin/coproporphyrin ferrochelatase: hemH (HPV225_1095).

[Reaction sequence 2]
1. Phosphoenolpyruvate + D-Erythrose 4-phosphate <=> 2-Dehydro-3-deoxy-D-arabino-heptonate 7-phosphate. Phosphoenolpyruvate + D-Erythrose 4-phosphate + H2O <=> 2-Dehydro-3-deoxy-D-arabino-heptonate 7-phosphate + Orthophosphate (R01826, EC 2.5.1.54). Catalysed by 3-deoxy-7-phosphoheptulonate synthase: HPV225_0147.
2. 2-Dehydro-3-deoxy-D-arabino-heptonate 7-phosphate <=> 3-Dehydroquinate. 2-Dehydro-3-deoxy-D-arabino-heptonate 7-phosphate <=> 3-Dehydroquinate + Orthophosphate (R03083, EC 4.2.3.4). Catalysed by 3-dehydroquinate synthase: aroB (HPV225_0301).
3. 3-Dehydroquinate <=> 3-Dehydroshikimate. 3-Dehydroquinate <=> 3-Dehydroshikimate + H2O (R03084, EC 4.2.1.10). Catalysed by 3-dehydroquinate dehydratase II: aroQ (HPV225_0430).
4. 3-Dehydroshikimate <=> Shikimate. Shikimate + NADP+ <=> 3-Dehydroshikimate + NADPH + H+ (R02413, EC 1.1.1.25). Catalysed by shikimate dehydrogenase: aroE (HPV225_1283).
5. Shikimate <=> Shikimate 3-phosphate. ATP + Shikimate <=> ADP + Shikimate 3-phosphate (R02412, EC 2.7.1.71). Catalysed by shikimate kinase: HPV225_0172.
6. Shikimate 3-phosphate <=> 5-O-(1-Carboxyvinyl)-3-phosphoshikimate. Phosphoenolpyruvate + Shikimate 3-phosphate <=> Orthophosphate + 5-O-(1-Carboxyvinyl)-3-phosphoshikimate (R03460, EC 2.5.1.19). Catalysed by 3-phosphoshikimate 1-carboxyvinyltransferase: aroA (HPV225_1068).
7. 5-O-(1-Carboxyvinyl)-3-phosphoshikimate <=> Chorismate. 5-O-(1-Carboxyvinyl)-3-phosphoshikimate <=> Chorismate + Orthophosphate (R01714, EC 4.2.3.5). Catalysed by chorismate synthase: aroC (HPV225_0671).

[Reaction sequence 3]
1. Chorismate <=> Anthranilate. Chorismate + Ammonia <=> Anthranilate + Pyruvate + H2O (R00985, EC 4.1.3.27). Catalysed by anthranilate synthase component I: trpE (HPV225_1316); anthranilate synthase component II: HPV225_1315. Alternatively: Chorismate + L-Glutamine <=> Anthranilate + Pyruvate + L-Glutamate (R00986, EC 4.1.3.27). Catalysed by anthranilate synthase component I: trpE; anthranilate synthase component II: HPV225_1315.
2. Anthranilate <=> N-(5-Phospho-D-ribosyl)anthranilate. N-(5-Phospho-D-ribosyl)anthranilate + Diphosphate <=> Anthranilate + 5-Phospho-alpha-D-ribose 1-diphosphate (R01073, EC 2.4.2.18). Catalysed by anthranilate phosphoribosyltransferase: trpD (HPV225_1314).
3. N-(5-Phospho-D-ribosyl)anthranilate <=> 1-(2-Carboxyphenylamino)-1-deoxy-D-ribulose 5-phosphate (R03509, EC 5.3.1.24). Catalysed by indole-3-glycerol phosphate synthase / phosphoribosylanthranilate isomerase: HPV225_1313.
4. 1-(2-Carboxyphenylamino)-1-deoxy-D-ribulose 5-phosphate <=> Indoleglycerol phosphate. 1-(2-Carboxyphenylamino)-1-deoxy-D-ribulose 5-phosphate <=> Indoleglycerol phosphate + CO2 + H2O (R03508, EC 4.1.1.48). Catalysed by indole-3-glycerol phosphate synthase: HPV225_0294; indole-3-glycerol phosphate synthase / phosphoribosylanthranilate isomerase: HPV225_1313.
5. Indoleglycerol phosphate <=> L-Tryptophan. L-Serine + Indoleglycerol phosphate <=> L-Tryptophan + D-Glyceraldehyde 3-phosphate + H2O (R02722, EC 4.2.1.20). Catalysed by tryptophan synthase alpha chain: trpA (HPV225_1311); tryptophan synthase beta chain: trpB (HPV225_1312).

[Reaction sequence 4]
1. L-Aspartate <=> 4-Phospho-L-aspartate. ATP + L-Aspartate <=> ADP + 4-Phospho-L-aspartate (R00480, EC 2.7.2.4). Catalysed by aspartate kinase: HPV225_1262.
2. 4-Phospho-L-aspartate <=> L-Aspartate 4-semialdehyde. L-Aspartate 4-semialdehyde + Orthophosphate + NADP+ <=> 4-Phospho-L-aspartate + NADPH + H+ (R02291, EC 1.2.1.11). Catalysed by aspartate-semialdehyde dehydrogenase: asd (HPV225_1217).
3. L-Aspartate 4-semialdehyde <=> L-Homoserine. L-Homoserine + NAD+ <=> L-Aspartate 4-semialdehyde + NADH + H+ (R01773, EC 1.1.1.3). Catalysed by homoserine dehydrogenase: HPV225_0841. Alternatively: L-Homoserine + NADP+ <=> L-Aspartate 4-semialdehyde + NADPH + H+ (R01775, EC 1.1.1.3). Catalysed by homoserine dehydrogenase: HPV225_0841.
4. L-Homoserine <=> O-Phospho-L-homoserine. ATP + L-Homoserine <=> ADP + O-Phospho-L-homoserine (R01771, EC 2.7.1.39). Catalysed by homoserine kinase: thrB (HPV225_0418).
5. O-Phospho-L-homoserine <=> L-Threonine. O-Phospho-L-homoserine + H2O <=> L-Threonine + Orthophosphate (R01466, EC 4.2.3.1). Catalysed by threonine synthase: thrC (HPV225_0107).

[Reaction sequence 5]
1. L-Serine <=> O-Acetyl-L-serine. L-Serine + Acetyl-CoA <=> O-Acetyl-L-serine + CoA (R00586, EC 2.3.1.30). Catalysed by serine O-acetyltransferase: cysE (HPV225_1244).
2. O-Acetyl-L-serine + Hydrogen sulfide <=> L-Cysteine. O-Acetyl-L-serine + Hydrogen sulfide <=> L-Cysteine + Acetate (R00897, EC 2.5.1.47). Catalysed by cysteine synthase: HPV225_0116.

[Reaction sequence 6 (genes listed for only part of it)]
1. GTP <=> 2,5-Diamino-6-(5-phospho-D-ribosylamino)pyrimidin-4(3H)-one. GTP + 4 H2O <=> Formate + 2,5-Diamino-6-(5-phospho-D-ribosylamino)pyrimidin-4(3H)-one + 2 Orthophosphate (R00425, EC 3.5.4.25). Catalysed by GTP cyclohydrolase II: ribA (HPV225_0816); 3,4-dihydroxy 2-butanone 4-phosphate synthase / GTP cyclohydrolase II: ribB (HPV225_0818).
2. 2,5-Diamino-6-(5-phospho-D-ribosylamino)pyrimidin-4(3H)-one <=> 5-Amino-6-(5'-phosphoribosylamino)uracil. 2,5-Diamino-6-(5-phospho-D-ribosylamino)pyrimidin-4(3H)-one + H2O <=> 5-Amino-6-(5'-phosphoribosylamino)uracil + Ammonia (R03459, EC 3.5.4.26). Catalysed by diaminohydroxyphosphoribosylaminopyrimidine deaminase / 5-amino-6-(5-phosphoribosylamino)uracil reductase: HPV225_1509.
3. 5-Amino-6-(5'-phosphoribosylamino)uracil <=> 5-Amino-6-(5'-phospho-D-ribitylamino)uracil. 5-Amino-6-(5'-phospho-D-ribitylamino)uracil + NADP+ <=> 5-Amino-6-(5'-phosphoribosylamino)uracil + NADPH + H+ (R03458, EC 1.1.1.193). Catalysed by diaminohydroxyphosphoribosylaminopyrimidine deaminase / 5-amino-6-(5-phosphoribosylamino)uracil reductase: HPV225_1509.
4. 5-Amino-6-(5'-phospho-D-ribitylamino)uracil <=> 5-Amino-6-(1-D-ribitylamino)uracil. Reaction R07280.
5. New starting compound: D-Ribulose 5-phosphate <=> L-3,4-Dihydroxybutan-2-one 4-phosphate. D-Ribulose 5-phosphate <=> L-3,4-Dihydroxybutan-2-one 4-phosphate + Formate (R07281, EC 4.1.99.12). Catalysed by 3,4-dihydroxy 2-butanone 4-phosphate synthase / GTP cyclohydrolase II: ribB.
6. 5-Amino-6-(1-D-ribitylamino)uracil + L-3,4-Dihydroxybutan-2-one 4-phosphate <=> 6,7-Dimethyl-8-(D-ribityl)lumazine. 5-Amino-6-(1-D-ribitylamino)uracil + L-3,4-Dihydroxybutan-2-one 4-phosphate <=> 6,7-Dimethyl-8-(D-ribityl)lumazine + 2 H2O + Orthophosphate (R04457, EC 2.5.1.78). Catalysed by 6,7-dimethyl-8-ribityllumazine synthase: ribH (HPV225_0002).
7. 6,7-Dimethyl-8-(D-ribityl)lumazine <=> Riboflavin. 2 6,7-Dimethyl-8-(D-ribityl)lumazine <=> Riboflavin + 5-Amino-6-(1-D-ribitylamino)uracil (R00066, EC 2.5.1.9). Catalysed by riboflavin synthase: ribE (HPV225_1622).
8. Riboflavin <=> FMN. ATP + Riboflavin <=> ADP + FMN (R00549, EC 2.7.1.26). Catalysed by riboflavin kinase / FMN adenylyltransferase: ribF (HPV225_0380).
9. FMN <=> FAD. ATP + FMN <=> Diphosphate + FAD (R00161, EC 2.7.7.2). Catalysed by riboflavin kinase / FMN adenylyltransferase: ribF.

[Reaction sequence 7 (genes listed for only part of it)]
1. D-Glyceraldehyde 3-phosphate + Pyruvate <=> 1-Deoxy-D-xylulose 5-phosphate. Pyruvate + D-Glyceraldehyde 3-phosphate <=> 1-Deoxy-D-xylulose 5-phosphate + CO2 (R05636, EC 2.2.1.7). Catalysed by 1-deoxy-D-xylulose-5-phosphate synthase: dxs (HPV225_0370).
2. 1-Deoxy-D-xylulose 5-phosphate <=> 2-C-Methyl-D-erythritol 4-phosphate. 2-C-Methyl-D-erythritol 4-phosphate + NADP+ <=> 1-Deoxy-D-xylulose 5-phosphate + NADPH + H+ (R05688, EC 1.1.1.267). Catalysed by 1-deoxy-D-xylulose-5-phosphate reductoisomerase: dxr (HPV225_0232).
3. 2-C-Methyl-D-erythritol 4-phosphate <=> 4-(Cytidine 5'-diphospho)-2-C-methyl-D-erythritol. 2-C-Methyl-D-erythritol 4-phosphate + CTP <=> 4-(Cytidine 5'-diphospho)-2-C-methyl-D-erythritol + Diphosphate (R05633, EC 2.7.7.60). Catalysed by 2-C-methyl-D-erythritol 4-phosphate cytidylyltransferase / 2-C-methyl-D-erythritol 2,4-cyclodiphosphate synthase: ispD (HPV225_0449).
4. 4-(Cytidine 5'-diphospho)-2-C-methyl-D-erythritol <=> 2-Phospho-4-(cytidine 5'-diphospho)-2-C-methyl-D-erythritol. 4-(Cytidine 5'-diphospho)-2-C-methyl-D-erythritol + ATP <=> 2-Phospho-4-(cytidine 5'-diphospho)-2-C-methyl-D-erythritol + ADP (R05634, EC 2.7.1.148). Catalysed by 4-diphosphocytidyl-2-C-methyl-D-erythritol kinase: ispE (HPV225_1575).
5. 2-Phospho-4-(cytidine 5'-diphospho)-2-C-methyl-D-erythritol <=> 2-C-Methyl-D-erythritol 2,4-cyclodiphosphate. 2-Phospho-4-(cytidine 5'-diphospho)-2-C-methyl-D-erythritol <=> 2-C-Methyl-D-erythritol 2,4-cyclodiphosphate + CMP (R05637, EC 4.6.1.12). Catalysed by 2-C-methyl-D-erythritol 4-phosphate cytidylyltransferase / 2-C-methyl-D-erythritol 2,4-cyclodiphosphate synthase: ispD.
6. 2-C-Methyl-D-erythritol 2,4-cyclodiphosphate <=> 1-Hydroxy-2-methyl-2-butenyl 4-diphosphate. 2-C-Methyl-D-erythritol 2,4-cyclodiphosphate + 2 Reduced ferredoxin <=> 1-Hydroxy-2-methyl-2-butenyl 4-diphosphate + H2O + 2 Oxidized ferredoxin (R08689, EC 1.17.7.1). Catalysed by (E)-4-hydroxy-3-methylbut-2-enyl-diphosphate synthase: ispG (HPV225_0633). Alternatively: 1-Hydroxy-2-methyl-2-butenyl 4-diphosphate + H2O + Oxidized flavodoxin <=> 2-C-Methyl-D-erythritol 2,4-cyclodiphosphate + Reduced flavodoxin (R10859, EC 1.17.7.3). Catalysed by (E)-4-hydroxy-3-methylbut-2-enyl-diphosphate synthase: ispG.
7. 1-Hydroxy-2-methyl-2-butenyl 4-diphosphate <=> Isopentenyl diphosphate. 1-Hydroxy-2-methyl-2-butenyl 4-diphosphate + 2 Reduced ferredoxin + 2 H+ <=> Isopentenyl diphosphate + 2 Oxidized ferredoxin + H2O (R05884, EC 1.17.7.4). Catalysed by 4-hydroxy-3-methylbut-2-en-1-yl diphosphate reductase: ispH (HPV225_1069).
8. Isopentenyl diphosphate <=> Dimethylallyl diphosphate. Reaction R01123.

[Reaction sequence 8 (genes listed for only part of it)]
1. L-Aspartate <=> 4-Phospho-L-aspartate. Reaction R00480 (HPV225_1262), as in step 1 of reaction sequence 4.
2. 4-Phospho-L-aspartate <=> L-Aspartate 4-semialdehyde. Reaction R02291 (asd), as in step 2 of reaction sequence 4.
3. L-Aspartate 4-semialdehyde <=> (2S,4S)-4-Hydroxy-2,3,4,5-tetrahydrodipicolinate. L-Aspartate 4-semialdehyde + Pyruvate <=> (2S,4S)-4-Hydroxy-2,3,4,5-tetrahydrodipicolinate + H2O (R10147, EC 4.3.3.7). Catalysed by 4-hydroxy-tetrahydrodipicolinate synthase: dapA (HPV225_0455).
4. (2S,4S)-4-Hydroxy-2,3,4,5-tetrahydrodipicolinate <=> 2,3,4,5-Tetrahydrodipicolinate. 2,3,4,5-Tetrahydrodipicolinate + NAD+ + H2O <=> (2S,4S)-4-Hydroxy-2,3,4,5-tetrahydrodipicolinate + NADH + H+ (R04198, EC 1.17.1.8). Catalysed by 4-hydroxy-tetrahydrodipicolinate reductase: dapB (HPV225_0505). Alternatively: 2,3,4,5-Tetrahydrodipicolinate + NADP+ + H2O <=> (2S,4S)-4-Hydroxy-2,3,4,5-tetrahydrodipicolinate + NADPH + H+ (R04199, EC 1.17.1.8). Catalysed by 4-hydroxy-tetrahydrodipicolinate reductase: dapB.
5. 2,3,4,5-Tetrahydrodipicolinate <=> LL-2,6-Diaminoheptanedioate. Reaction R07613.
6. LL-2,6-Diaminoheptanedioate <=> meso-2,6-Diaminoheptanedioate (R02735, EC 5.1.1.7). Catalysed by diaminopimelate epimerase: dapF (HPV225_0572).
7. meso-2,6-Diaminoheptanedioate <=> L-Lysine. meso-2,6-Diaminoheptanedioate <=> L-Lysine + CO2 (R00451, EC 4.1.1.20). Catalysed by diaminopimelate decarboxylase: lysA (HPV225_0308).

[Reaction sequence 9 (genes listed for only part of it)]
1. Pyruvate <=> (S)-2-Acetolactate. Reaction R00226.
2. (S)-2-Acetolactate <=> 3-Hydroxy-3-methyl-2-oxobutanoic acid (R05071, EC 1.1.1.86). Catalysed by ketol-acid reductoisomerase: ilvC (HPV225_0350).
3. 3-Hydroxy-3-methyl-2-oxobutanoic acid <=> (R)-2,3-Dihydroxy-3-methylbutanoate. (R)-2,3-Dihydroxy-3-methylbutanoate + NADP+ <=> 3-Hydroxy-3-methyl-2-oxobutanoic acid + NADPH + H+ (R04440, EC 1.1.1.86). Catalysed by ketol-acid reductoisomerase: ilvC.
- Alternative to steps 2-3: (S)-2-Acetolactate => (R)-2,3-Dihydroxy-3-methylbutanoate. (R)-2,3-Dihydroxy-3-methylbutanoate + NADP+ <=> (S)-2-Acetolactate + NADPH + H+ (R04439, EC 1.1.1.86). Catalysed by ketol-acid reductoisomerase: ilvC.
4. (R)-2,3-Dihydroxy-3-methylbutanoate <=> 3-Methyl-2-oxobutanoic acid. Reaction R04441.
5. 3-Methyl-2-oxobutanoic acid <=> L-Valine. L-Valine + 2-Oxoglutarate <=> 3-Methyl-2-oxobutanoic acid + L-Glutamate (R01214, EC 2.6.1.42). Catalysed by branched-chain amino acid aminotransferase: ilvE (HPV225_1547).
6. New starting compound: 2-Oxobutanoate <=> (S)-2-Aceto-2-hydroxybutanoate. Reaction R08648.
7. (S)-2-Aceto-2-hydroxybutanoate <=> (R)-3-Hydroxy-3-methyl-2-oxopentanoate (R05069, EC 1.1.1.86). Catalysed by ketol-acid reductoisomerase: ilvC.
8. (R)-3-Hydroxy-3-methyl-2-oxopentanoate <=> (R)-2,3-Dihydroxy-3-methylpentanoate. (R)-2,3-Dihydroxy-3-methylpentanoate + NADP+ <=> (R)-3-Hydroxy-3-methyl-2-oxopentanoate + NADPH + H+ (R05068, EC 1.1.1.86). Catalysed by ketol-acid reductoisomerase: ilvC.
9. (R)-2,3-Dihydroxy-3-methylpentanoate <=> (S)-3-Methyl-2-oxopentanoic acid. Reaction R05070.
10. (S)-3-Methyl-2-oxopentanoic acid <=> L-Isoleucine. L-Isoleucine + 2-Oxoglutarate <=> (S)-3-Methyl-2-oxopentanoic acid + L-Glutamate (R02199, EC 2.6.1.42). Catalysed by branched-chain amino acid aminotransferase: ilvE.

[Reaction sequence 10 (genes listed for only part of it)]
1. L-Valine <=> 3-Methyl-2-oxobutanoic acid. Reaction R01214 (ilvE), as in step 5 of reaction sequence 9.
2. 3-Methyl-2-oxobutanoic acid <=> 2-Dehydropantoate. 5,10-Methylenetetrahydrofolate + 3-Methyl-2-oxobutanoic acid + H2O <=> Tetrahydrofolate + 2-Dehydropantoate (R01226, EC 2.1.2.11). Catalysed by 3-methyl-2-oxobutanoate hydroxymethyltransferase: panB (HPV225_0410).
3. 2-Dehydropantoate <=> (R)-Pantoate. Reaction R02472.
4. New starting compound: L-Aspartate <=> beta-Alanine. L-Aspartate <=> beta-Alanine + CO2 (R00489, EC 4.1.1.11). Catalysed by aspartate 1-decarboxylase: panD (HPV225_0042).
5. (R)-Pantoate + beta-Alanine <=> Pantothenate. ATP + (R)-Pantoate + beta-Alanine <=> AMP + Diphosphate + Pantothenate (R02473, EC 6.3.2.1). Catalysed by pantoate--beta-alanine ligase: panC (HPV225_0006).

[Reaction sequence 11 (genes listed for only part of it)]
1. Dimethylallyl diphosphate + Isopentenyl diphosphate <=> Geranyl diphosphate. Dimethylallyl diphosphate + Isopentenyl diphosphate <=> Diphosphate + Geranyl diphosphate (R01658, EC 2.5.1.1). Catalysed by farnesyl diphosphate synthase: HPV225_0949.
2. Geranyl diphosphate + Isopentenyl diphosphate <=> trans,trans-Farnesyl diphosphate. Geranyl diphosphate + Isopentenyl diphosphate <=> Diphosphate + trans,trans-Farnesyl diphosphate (R02003, EC 2.5.1.10). Catalysed by farnesyl diphosphate synthase: HPV225_0949.
3. trans,trans-Farnesyl diphosphate + Isopentenyl diphosphate <=> Geranylgeranyl diphosphate. Reaction R02061.

[Further reactions]
- Acetyl-CoA <=> Acetoacetyl-CoA. 2 Acetyl-CoA <=> CoA + Acetoacetyl-CoA (R00238, EC 2.3.1.9). Catalysed by acetyl-CoA C-acetyltransferase: HPV225_0697.
- trans-Anhydromevalonate 5-phosphate <=> Isopentenyl phosphate. trans-Anhydromevalonate 5-phosphate <=> Isopentenyl phosphate + CO2 (R12895, EC 4.1.1.126). Catalysed by flavin prenyltransferase: HPV225_1539.
- Glycolate + Oxygen <=> Glyoxylate + Hydrogen peroxide (R00475, EC 1.1.3.15). Catalysed by glycolate dehydrogenase FAD-linked subunit: glcD (HPV225_0504).
- Hydrogen peroxide <=> Oxygen. 2 Hydrogen peroxide <=> Oxygen + 2 H2O (R00009, EC 1.11.1.6). Catalysed by catalase: HPV225_0485, HPV225_0897.
- Glycine <=> L-Serine. 5,10-Methylenetetrahydrofolate + Glycine + H2O <=> Tetrahydrofolate + L-Serine (R00945, EC 2.1.2.1). Catalysed by glycine hydroxymethyltransferase: HPV225_0199.
- Demethylmenaquinol <=> Menaquinol. Demethylmenaquinol + S-Adenosyl-L-methionine <=> Menaquinol + S-Adenosyl-L-homocysteine (R09736, EC 2.1.1.163). Catalysed by demethylmenaquinone methyltransferase / 2-methoxy-6-polyprenyl-1,4-benzoquinol methylase: HPV225_1532.
- 4-Hydroxybenzoate + all-trans-Polyprenyl diphosphate <=> 4-Hydroxy-3-polyprenylbenzoate. all-trans-Polyprenyl diphosphate + 4-Hydroxybenzoate <=> 4-Hydroxy-3-polyprenylbenzoate + Diphosphate (R05000, EC 2.5.1.39). Catalysed by 4-hydroxybenzoate polyprenyltransferase: HPV225_1396.
- 4-Hydroxy-3-polyprenylbenzoate <=> 2-Polyprenylphenol. 2-Polyprenylphenol + CO2 <=> 4-Hydroxy-3-polyprenylbenzoate (R04985, EC 4.1.1.98). Catalysed by 4-hydroxy-3-polyprenylbenzoate decarboxylase: ubiD (HPV225_1073); flavin prenyltransferase: HPV225_1539.
- 2-Methoxy-6-all-trans-polyprenyl-1,4-benzoquinol <=> 5-Methoxy-2-methyl-3-(all-trans-polyprenyl)benzene-1,4-diol. S-Adenosyl-L-methionine + 2-Methoxy-6-all-trans-polyprenyl-1,4-benzoquinol <=> S-Adenosyl-L-homocysteine + 5-Methoxy-2-methyl-3-(all-trans-polyprenyl)benzene-1,4-diol (R09737, EC 2.1.1.201). Catalysed by demethylmenaquinone methyltransferase / 2-methoxy-6-polyprenyl-1,4-benzoquinol methylase: HPV225_1532.
- D-Mannose 6-phosphate <=> D-Mannose 1-phosphate (R01818, EC 5.4.2.8). Catalysed by phosphomannomutase / phosphoglucomutase: HPV225_1309.
- D-Mannose 1-phosphate <=> GDP-mannose. GTP + D-Mannose 1-phosphate <=> Diphosphate + GDP-mannose (R00885, EC 2.7.7.13). Catalysed by mannose-1-phosphate guanylyltransferase: HPV225_0050.
- Anthraniloyl-CoA <=> 2-Methylquinolin-4-ol. Anthraniloyl-CoA + 2 Malonyl-CoA <=> 2-Methylquinolin-4-ol + 3 CO2 + 3 CoA (R12049, EC 2.3.1.-). Catalysed by acyl carrier protein: acpP (HPV225_0566).
- Indoleglycerol phosphate <=> Indole. Indoleglycerol phosphate <=> Indole + D-Glyceraldehyde 3-phosphate (R02340, EC 4.2.1.20). Catalysed by tryptophan synthase alpha chain: trpA; tryptophan synthase beta chain: trpB.
- L-Methionine <=> S-Adenosyl-L-methionine. Orthophosphate + Diphosphate + S-Adenosyl-L-methionine <=> ATP + L-Methionine + H2O (R00177, EC 2.5.1.6). Catalysed by S-adenosylmethionine synthetase: metK (HPV225_0211).
- Acetyl-CoA + Oxaloacetate <=> Citrate. Citrate + CoA <=> Acetyl-CoA + H2O + Oxaloacetate (R00351, EC 2.3.3.1). Catalysed by citrate synthase: gltA (HPV225_0034).
- Citrate <=> cis-Aconitate. Citrate <=> cis-Aconitate + H2O (R01325, EC 4.2.1.3). Catalysed by aconitate hydratase 2 / 2-methylisocitrate dehydratase: acnB (HPV225_0790).
- cis-Aconitate <=> Isocitrate. Isocitrate <=> cis-Aconitate + H2O (R01900, EC 4.2.1.3). Catalysed by aconitate hydratase 2 / 2-methylisocitrate dehydratase: acnB.
- Ammonia <=> L-Glutamine. ATP + L-Glutamate + Ammonia <=> ADP + Orthophosphate + L-Glutamine (R00253, EC 6.3.1.2). Catalysed by glutamine synthetase: glnA (HPV225_0507).
- L-Glutamine <=> Carbamoyl phosphate. 2 ATP + L-Glutamine + HCO3- + H2O <=> 2 ADP + Orthophosphate + L-Glutamate + Carbamoyl phosphate (R00575, EC 6.3.5.5). Catalysed by carbamoyl-phosphate synthase large subunit: carB (HPV225_0939); carbamoyl-phosphate synthase small subunit: carA (HPV225_1271).
- Chorismate <=> Prephenate (R01715, EC 5.4.99.5). Catalysed by chorismate mutase: HPV225_0309.
- Phenylpyruvate <=> L-Phenylalanine. L-Phenylalanine + 2-Oxoglutarate <=> Phenylpyruvate + L-Glutamate (R00694, EC 2.6.1.1). Catalysed by aspartate aminotransferase: HPV225_0679.

This pathway is Biosynthesis of secondary metabolites - Helicobacter pylori v225d.
KEGG pathway hpv01110
Class: Pathway map
